One subsystem of bin35.fa_assembly.RAST.mdl (vicru93/Community-scale-metabolic-modelling-in-AD), a genome-scale metabolic model of an organism or community that the file does not name: 11 reactions and 23 genes.
The model file names no subsystems; reactions are grouped by the subsystem or pathway that their identifiers have in BiGG, VMH, KEGG or MetaCyc, so a group may be only a fragment of its pathway.

1. L-Aspartic acid:oxygen oxidoreductase (deaminating), EC 1.4.3.16, 1.4.3.2
   H2O + O2 + L-Aspartate -> NH3 + H2O2 + Oxaloacetate  (cytosol)
   Genes: bin35.fa_assembly.RAST.CDS.338_mRNA and bin35.fa_assembly.RAST.CDS.338

2. L-Aspartate:2-oxoglutarate aminotransferase, EC 2.6.1.1
   2-Oxoglutarate + L-Aspartate <-> L-Glutamate + Oxaloacetate  (cytosol)
   Genes: (bin35.fa_assembly.RAST.CDS.2074_mRNA and bin35.fa_assembly.RAST.CDS.2074) or bin35.fa_assembly.RAST.CDS.2067

3. L-Glutamate:ammonia ligase (ADP-forming), EC 6.3.1.2
   ATP + NH3 + L-Glutamate -> ADP + Phosphate + L-Glutamine + H+  (cytosol)
   Genes: bin35.fa_assembly.RAST.CDS.161_mRNA and bin35.fa_assembly.RAST.CDS.1837 and bin35.fa_assembly.RAST.CDS.161 and bin35.fa_assembly.RAST.CDS.1837_mRNA

4. L-aspartate:L-glutamine amido-ligase (AMP-forming), EC 6.3.5.4
   H2O + ATP + L-Aspartate + L-Glutamine -> PPi + AMP + L-Glutamate + 2 H+ + L-Asparagine  (cytosol)
   Genes: bin35.fa_assembly.RAST.CDS.1183 and bin35.fa_assembly.RAST.CDS.1121_mRNA and bin35.fa_assembly.RAST.CDS.1183_mRNA and bin35.fa_assembly.RAST.CDS.1121

5. L-Glutamate:NADP+ oxidoreductase (deaminating), EC 1.4.1.3, 1.4.1.4
   H2O + NADP + L-Glutamate <-> NADPH + NH3 + 2-Oxoglutarate + H+  (cytosol)
   Genes: bin35.fa_assembly.RAST.CDS.1758 and bin35.fa_assembly.RAST.CDS.1758_mRNA

6. L-Glutamate:NADP+ oxidoreductase (transaminating), EC 1.4.1.13
   NADP + 2 L-Glutamate <-> NADPH + 2-Oxoglutarate + L-Glutamine + H+  (cytosol)
   Genes: bin35.fa_assembly.RAST.CDS.1758 and bin35.fa_assembly.RAST.CDS.1758_mRNA

7. L-glutamine:D-fructose-6-phosphate isomerase (deaminating), EC 2.6.1.16
   L-Glutamine + D-fructose-6-phosphate -> D-Glucosamine phosphate + L-Glutamate  (cytosol)

8. aspartate racemase, EC 5.1.1.13
   L-Aspartate <-> D-Aspartate  (cytosol)
   Genes: bin35.fa_assembly.RAST.CDS.844 and bin35.fa_assembly.RAST.CDS.844_mRNA

9. L-Aspartate ammonia-lyase, EC 4.3.1.1, 3.5.1.38
   L-Aspartate <-> NH3 + Fumarate  (cytosol)
   Genes: bin35.fa_assembly.RAST.CDS.178_mRNA and bin35.fa_assembly.RAST.CDS.39 and bin35.fa_assembly.RAST.CDS.39_mRNA and bin35.fa_assembly.RAST.CDS.178

10. 2-(Nomega-L-arginino)succinate arginine-lyase (fumarate-forming), EC 4.3.2.1
   L-Argininosuccinate <-> L-Arginine + Fumarate  (cytosol)
   Genes: bin35.fa_assembly.RAST.CDS.1617 and bin35.fa_assembly.RAST.CDS.1617_mRNA

11. L-Citrulline:L-aspartate ligase (AMP-forming), EC 6.3.4.5
   Citrulline + ATP + L-Aspartate -> PPi + AMP + 2 H+ + L-Argininosuccinate  (cytosol)

Subsystem: Alanine, aspartate and glutamate metabolism